Vitamin B6 metabolism in Salmonella enterica subsp enterica serovar Typhimurium str STm9
Subsystem of AGORA2 Salmonella enterica subsp enterica serovar Typhimurium str STm9, a genome-scale metabolic model of Salmonella enterica subsp enterica serovar Typhimurium str STm9, version 2.01. It holds 15 reactions and 20 genes.

1. Erythrose 4-phosphate dehydrogenase, EC 1.2.1.72
   D-Erythrose 4-phosphate + H2O + NAD+ <-> 4-Phospho-D-erythronate + 2 H+ + NADH  (cytosol)
   Genes: B577_RS29890 or (WP_000218338.1 or B577_RS40165)

2. Erythronate 4-phosphate (4per) dehydrogenase, EC 1.1.1.290
   4-Phospho-D-erythronate + NAD+ <-> H+ + NADH + 2-Oxo-3-hydroxy-4-phosphobutanoate  (cytosol)
   Genes: 1218149.3.2399_3.peg

3. O-Phospho-4-hydroxy-L-threonine:2-oxoglutarate aminotransferase, EC 2.6.1.52
   L-glutamate + 2-Oxo-3-hydroxy-4-phosphobutanoate <-> 2-Oxoglutarate + O-Phospho-4-hydroxy-L-threonine  (cytosol)
   Genes: 1218149.3.1399.peg

4. 4-Hydroxy-L-threonine synthase, EC 4.2.3.1
   H2O + O-Phospho-4-hydroxy-L-threonine -> 4-Hydroxy-L-threonine + phosphate  (cytosol)
   Genes: B577_RS33735 or WP_000781105.1

5. NAD-dependent threonine 4-phosphate dehydrogenase, EC 1.1.1.262
   NAD+ + O-Phospho-4-hydroxy-L-threonine <-> 2-Amino-3-oxo-4-phosphonooxybutyrate + H+ + NADH  (cytosol)
   Genes: 1218149.3.37_6.peg

6. 4-hydroxythreonine-4-phosphate dehydrogenase, EC 1.1.1.262
   2-Amino-3-oxo-4-phosphonooxybutyrate + H+ -> 3-Amino-2-oxopropyl phosphate + CO2  (cytosol)
   Genes: B577_RS43775 or B577_RS43420

7. pyridoxine 5-phosphate synthase, EC 2.6.99.2
   3-Amino-2-oxopropyl phosphate + 1-deoxy-D-xylulose 5-phosphate -> 2 H2O + H+ + Pyridoxine 5-phosphate + phosphate  (cytosol)
   Genes: 1218149.3.2615.peg

8. Pyridoxine 5-Phosphate Oxidase, EC 1.4.3.5
   O2 + Pyridoxine 5-phosphate -> Hydrogen peroxide + Pyridoxal 5-phosphate  (cytosol)
   Genes: 1218149.3.1356.peg

9. Pyridoxal 5-Phosphate Phosphatase, EC 3.1.3.74
   H2O + Pyridoxal 5-phosphate -> phosphate + Pyridoxal  (cytosol)
   Genes: 1218149.3.3881_16.peg

10. Pyridoxal Kinase, EC 2.7.1.35
   ATP + Pyridoxal -> ADP + H+ + Pyridoxal 5-phosphate  (cytosol)
   Genes: 1218149.3.1358_11.peg or 1218149.3.2464_11.peg

11. pyridoxine 5-phosphate oxidase (anaerboic, EC 1.4.3.5
   NAD+ + Pyridoxine 5-phosphate -> H+ + NADH + Pyridoxal 5-phosphate  (cytosol)

12. 4-(phosphonooxy)threonine:NAD oxidoreductase
   NAD+ + O-Phospho-4-hydroxy-L-threonine <-> 3-Amino-2-oxopropyl phosphate + CO2 + NADH  (cytosol)
   Genes: B577_RS43420 or B577_RS43775

13. Pyridoxamine Kinase, EC 2.7.1.35
   ATP + Pyridoxamine -> ADP + H+ + Pyridoxamine 5-phosphate  (cytosol)
   Genes: (B577_RS37645 or B577_RS30655) or (B577_RS33730 or WP_000241685.1)

14. Pyridoxamine 5-Phosphate Oxidase, EC 1.4.3.5
   H2O + O2 + Pyridoxamine 5-phosphate -> Hydrogen peroxide + Ammonium + Pyridoxal 5-phosphate  (cytosol)
   Genes: B577_RS30645

15. Pyridoxine Kinase, EC 2.7.1.35
   ATP + Pyridoxine -> ADP + H+ + Pyridoxine 5-phosphate  (cytosol)
   Genes: (B577_RS37645 or B577_RS30655) or (B577_RS33730 or WP_000241685.1)

Genes: B577_RS33735, WP_000781105.1, B577_RS43775, B577_RS43420, B577_RS29890, WP_000218338.1, B577_RS40165, 1218149.3.1399.peg, 1218149.3.1356.peg, 1218149.3.2615.peg, 1218149.3.2399_3.peg, 1218149.3.37_6.peg, B577_RS30645, B577_RS37645, B577_RS30655, B577_RS33730, WP_000241685.1, 1218149.3.1358_11.peg, 1218149.3.2464_11.peg, 1218149.3.3881_16.peg